beta-Alanine metabolism - Acetobacter pasteurianus 386B
KEGG pathway apk00410
Organism: Acetobacter pasteurianus 386B (Prokaryotes > Bacteria > Alphaproteobacteria > Acetobacter)
Projected from a reference pathway through KEGG orthologs, so not all of it need apply to this organism.
Class: Metabolism > Metabolism of other amino acids

## Pyrimidine degradation, uracil => beta-alanine, thymine => 3-aminoisobutanoate (module M00046, complete in this genome)
1. Uracil <=> 5,6-Dihydrouracil. 5,6-Dihydrouracil + NAD+ <=> Uracil + NADH + H+ (R00977, EC 1.3.1.1). Catalysed by dihydropyrimidine dehydrogenase (NAD+) subunit PreT: gltD (APA386B_1025); dihydropyrimidine dehydrogenase (NAD+) subunit PreA: APA386B_1024.
2. 5,6-Dihydrouracil <=> 3-Ureidopropionate. 5,6-Dihydrouracil + H2O <=> 3-Ureidopropionate (R02269, EC 3.5.2.2). Catalysed by dihydropyrimidinase: hydA (APA386B_1028).
3. 3-Ureidopropionate <=> beta-Alanine. 3-Ureidopropionate + H2O <=> beta-Alanine + CO2 + Ammonia (R00905, EC 3.5.1.6). Catalysed by beta-ureidopropionase / N-carbamoyl-L-amino-acid hydrolase: APA386B_1023.
4. New starting compound: Thymine => (R)-5,6-Dihydrothymine. (R)-5,6-Dihydrothymine + NAD+ <=> Thymine + NADH + H+ (R11026, EC 1.3.1.1). Catalysed by dihydropyrimidine dehydrogenase (NAD+) subunit PreT: gltD; dihydropyrimidine dehydrogenase (NAD+) subunit PreA: APA386B_1024.
5. (R)-5,6-Dihydrothymine => (R)-3-Ureidoisobutyrate. (R)-5,6-Dihydrothymine + H2O <=> (R)-3-Ureidoisobutyrate (R03055, EC 3.5.2.2). Catalysed by dihydropyrimidinase: hydA.
6. (R)-3-Ureidoisobutyrate => (R)-3-Amino-2-methylpropanoate. (R)-3-Ureidoisobutyrate + H2O <=> (R)-3-Amino-2-methylpropanoate + CO2 + Ammonia (R04666, EC 3.5.1.6). Catalysed by beta-ureidopropionase / N-carbamoyl-L-amino-acid hydrolase: APA386B_1023.

## Further reactions
3-Oxopropanoate => Acetyl-CoA. 3-Oxopropanoate + CoA + NAD+ <=> Acetyl-CoA + CO2 + NADH + H+ (R00705, EC 1.2.1.18, 1.2.1.27). Catalysed by malonate-semialdehyde dehydrogenase (acetylating) / methylmalonate-semialdehyde dehydrogenase: mmsA (APA386B_211).
3-Oxopropanoate => Acetyl-CoA. 3-Oxopropanoate + CoA + NADP+ <=> Acetyl-CoA + CO2 + NADPH + H+ (R00706, EC 1.2.1.18). Catalysed by malonate-semialdehyde dehydrogenase (acetylating) / methylmalonate-semialdehyde dehydrogenase: mmsA.
3-Oxopropanoate <=> beta-Alanine. L-Alanine + 3-Oxopropanoate <=> Pyruvate + beta-Alanine (R00907, EC 2.6.1.18). Catalysed by beta-alanine--pyruvate transaminase: bioA (APA386B_1021).
beta-Alanine <=> 3-Oxopropanoate. beta-Alanine + 2-Oxoglutarate <=> 3-Oxopropanoate + L-Glutamate (R00908, EC 2.6.1.19). Catalysed by 4-aminobutyrate aminotransferase / (S)-3-amino-2-methylpropionate transaminase / 5-aminovalerate transaminase: gabT (APA386B_1344).
beta-Alanine => Pantothenate. ATP + (R)-Pantoate + beta-Alanine <=> AMP + Diphosphate + Pantothenate (R02473, EC 6.3.2.1). Catalysed by pantoate--beta-alanine ligase: panC (APA386B_858).
3-Aminopropanal => beta-Alanine. 3-Aminopropanal + NAD+ + H2O <=> beta-Alanine + NADH + H+ (R00904, EC 1.2.1.3). Catalysed by aldehyde dehydrogenase (NAD+): APA386B_909.
4-Aminobutyraldehyde => 4-Aminobutanoate. 4-Aminobutyraldehyde + NAD+ + H2O <=> 4-Aminobutanoate + NADH + H+ (R02549, EC 1.2.1.19, 1.2.1.3). Catalysed by aldehyde dehydrogenase (NAD+): APA386B_909; aminobutyraldehyde dehydrogenase: APA386B_1078.
1,3-Diaminopropane => 3-Aminopropanal. 1,3-Diaminopropane + Oxygen + H2O <=> 3-Aminopropanal + Ammonia + Hydrogen peroxide (R03139, EC 1.4.3.21). Catalysed by primary-amine oxidase: tynA (APA386B_241).

## Modules complete in this genome
Pyrimidine degradation, uracil => beta-alanine, thymine => 3-aminoisobutanoate (M00046)
